One subsystem of Geobacillus thermoglucosidasius genome-scale model (biosustain/p-thermo), a genome-scale metabolic model of an organism or community that the file does not name: 3 reactions and 3 genes.

1. R01528
   6-Phospho-D-gluconate + NADP+ -> D-Ribulose 5-phosphate + CO2 + NADPH + H+  (cytosol)
   Genes: RTMO01234

2. R01621
   D-Xylulose 5-phosphate + Orthophosphate -> Acetyl phosphate + D-Glyceraldehyde 3-phosphate + H2O  (cytosol)
   Genes: RTMO012345

3. R09780
   D-arabino-3-Hexulose 6-phosphate <-> beta-D-Fructose-1,6P2  (cytosol)
   Genes: RTMO12345

Subsystem: 00030